Purine metabolism (De novo) in an organism or community that the file does not name
Subsystem of SRR9274708.asm1 (Gibbons-Lab/2021_microbiome_course_data), a genome-scale metabolic model of an organism or community that the file does not name. It holds 3 reactions and 4 genes.
The model file names no subsystems; reactions are grouped by the subsystem or pathway that their identifiers have in BiGG, VMH, KEGG or MetaCyc, so a group may be only a fragment of its pathway.

- ATP + Glycine + 5-Phospho-beta-D-ribosylamine <=> ADP + N1-(5-Phospho-D-ribosyl)glycinamide + H+ + Phosphate in the cytosol. Phosphoribosylamine---glycine ligase (EC 6.3.4.13), encoded by k141_58_54.
- ATP + 2-(Formamido)-N1-(5-phospho-D-ribosyl)acetamidine => ADP + 5-amino-1-(5-phospho-D-ribosyl)imidazole + Phosphate + H+ in the cytosol. Phosphoribosylformylglycinamidine cyclo-ligase (EC 6.3.3.1), encoded by k141_58_55.
- 5-amino-1-(5-phospho-D-ribosyl)imidazole + ATP + CO2 + H2O => 5-amino-1-(5-phospho-D-ribosyl)imidazole-4-carboxylate + ADP + 2 H+ + Phosphate in the cytosol. Phosphoribosylaminoimidazole carboxylase  ATP dependent, encoded by k141_58_47 and k141_58_48.